Styrene degradation - Mycobacterium tuberculosis CCDC5180
KEGG pathway mtl00643
Organism: Mycobacterium tuberculosis CCDC5180 (Prokaryotes > Bacteria > Actinomycetota > Mycobacterium)
Genes are placed on KEGG's reference pathway by orthology. The organism may not use every step.
Class: Metabolism > Xenobiotics biodegradation and metabolism

Reactions
Acrylamide => Acrylic acid. Acrylic acid + Ammonia <=> Acrylamide + H2O (R05551, EC 3.5.1.4). Catalysed by amidase: CCDC5180_1159, CCDC5180_2157, CCDC5180_2890, CCDC5180_2615, CCDC5180_3076.
2-Phenylacetamide => Phenylacetic acid. 2-Phenylacetamide + H2O <=> Phenylacetic acid + Ammonia (R02540, EC 3.5.1.4). Catalysed by amidase: CCDC5180_1159, CCDC5180_2157, CCDC5180_2890, CCDC5180_2615, CCDC5180_3076.
